One subsystem of SRR9205614.asm1 (Gibbons-Lab/2021_microbiome_course_data), a genome-scale metabolic model of an organism or community that the file does not name: 3 reactions and 4 genes.
The model file names no subsystems; reactions are grouped by the subsystem or pathway that their identifiers have in BiGG, VMH, KEGG or MetaCyc, so a group may be only a fragment of its pathway.

1. Acid phosphatase (FMN), EC 3.1.3.102, 3.1.3.2
   FMN C17H19N4O9P + H2O → Phosphate + Riboflavin C17H20N4O6  (cytosol)
   Genes: k141_70_83 or k141_87_88

2. GTP cyclohydrolase II
   GTP + 3 H2O → 2 5 Diamino 6 hydroxy 4 5 phosphoribosylamino pyrimidine + Formate + 2 H+ + Diphosphate  (cytosol)
   Genes: k141_75_24

3. Diaminohydroxyphosphoribosylaminopyrimidine deaminase
   2 5 Diamino 6 hydroxy 4 5 phosphoribosylamino pyrimidine + H2O + H+ → 5-Amino-6-(5'-phosphoribosylamino)uracil + Ammonium  (cytosol)
   Genes: k141_73_183

Subsystem: Riboflavin metabolism